Nucleotide interconversion in Dialister invisus DSM 15470
Subsystem of Dialister invisus DSM 15470 (cgj-tang/MAMBO_MCMC_run), a genome-scale metabolic model of Dialister invisus DSM 15470. It holds 12 reactions and 5 genes.
The model file names no subsystems; reactions are grouped by the subsystem or pathway that their identifiers have in BiGG, VMH, KEGG or MetaCyc, so a group may be only a fragment of its pathway.

- ATP + Deoxycytidine <=> ADP + dCMP + H+ in the cytosol. deoxycytidine kinase (EC 2.7.1.74), no gene assigned.
- AMP + dTTP <=> ADP + dTDP in the cytosol. adenylate kinase (dTTP), encoded by 592028.3.peg.885 [g27].
- AMP + dUTP <=> ADP + dUDP in the cytosol. adenylate kinase (dUTP), encoded by 592028.3.peg.885 [g27].
- ATP + dUMP <=> ADP + dUDP in the cytosol. ATP:dUMP phosphotransferase (EC 3.2.1.18), encoded by g.2571.peg.1767 [g127].
- AMP + CTP <=> ADP + CDP in the cytosol. adenylate kinase (CTP), encoded by 592028.3.peg.885 [g27].
- AMP + dATP <=> ADP + dADP in the cytosol. adenylate kinase (dATP), encoded by 592028.3.peg.885 [g27].
- ATP + dAMP(2-) <=> ADP + dADP in the cytosol. ATP:AMP phosphotransferase Purine metabolism EC:2.7.4.11, encoded by g.2571.peg.1347 [g28].
- AMP + dCTP <=> ADP + dCDP in the cytosol. adenylate kinase (dCTP), encoded by 592028.3.peg.885 [g27].
- AMP + dGTP <=> ADP + dGDP in the cytosol. adenylate kinase (dGTP), encoded by 592028.3.peg.885 [g27].
- Cytidine + ITP(3-) => CMP + H+ + IDP(3-) in the cytosol. ITPcytidine 5-phosphotransferase (EC 2.7.4.14), encoded by g.2571.peg.1094 [g118].
- Cytidine + UTP => CMP + H+ + UDP in the cytosol. UTPcytidine 5-phosphotransferase (EC 2.7.1.48), encoded by g.2571.peg.1168 [g117].
- AMP + UTP <=> ADP + UDP in the cytosol. Uridine triphosphate:AMP phosphotransferase (EC 2.7.4.10), encoded by 592028.3.peg.885 [g27].

Genes: 592028.3.peg.885, g.2571.peg.1094, g.2571.peg.1168, g.2571.peg.1767, g.2571.peg.1347